A KEGG organism pathway
Organism: Erythrobacter sp. SDW2 (Prokaryotes > Bacteria > Alphaproteobacteria > Erythrobacter)
Projected from a reference pathway through KEGG orthologs, so not all of it need apply to this organism.
Only part of this genome's gene assignments is listed here.

Reaction sequence 1
Step 1: Acetyl-CoA + Oxaloacetate <=> Citrate. Citrate + CoA <=> Acetyl-CoA + H2O + Oxaloacetate (R00351, EC 2.3.3.1). Catalysed by citrate synthase: LY632_08245.
Step 2: Citrate => Isocitrate. Citrate <=> cis-Aconitate + H2O (R01325, EC 4.2.1.3). Catalysed by aconitate hydratase A / 2-methylisocitrate dehydratase: acnA (LY632_14145). Then: Isocitrate <=> cis-Aconitate + H2O (R01900, EC 4.2.1.3). Catalysed by aconitate hydratase A / 2-methylisocitrate dehydratase: acnA. Alternatively: Citrate <=> Isocitrate (R01324, EC 4.2.1.3). Catalysed by aconitate hydratase A / 2-methylisocitrate dehydratase: acnA.
Step 3: Isocitrate => 2-Oxoglutarate. Isocitrate + NADP+ <=> Oxalosuccinate + NADPH + H+ (R01899, EC 1.1.1.42). Catalysed by isocitrate dehydrogenase: LY632_07085. Then: Oxalosuccinate <=> 2-Oxoglutarate + CO2 (R00268, EC 1.1.1.42). Catalysed by isocitrate dehydrogenase: LY632_07085. Alternatively: Isocitrate + NADP+ <=> 2-Oxoglutarate + CO2 + NADPH + H+ (R00267, EC 1.1.1.42). Catalysed by isocitrate dehydrogenase: LY632_07085.
Step 4: 2-Oxoglutarate + Enzyme N6-(lipoyl)lysine => [Dihydrolipoyllysine-residue succinyltransferase] S-succinyldihydrolipoyllysine. 2-Oxoglutarate + Thiamin diphosphate <=> 3-Carboxy-1-hydroxypropyl-ThPP + CO2 (R00621, EC 1.2.4.2). Catalysed by 2-oxoglutarate dehydrogenase E1 component: LY632_06825. Then: 3-Carboxy-1-hydroxypropyl-ThPP + Enzyme N6-(lipoyl)lysine <=> [Dihydrolipoyllysine-residue succinyltransferase] S-succinyldihydrolipoyllysine + Thiamin diphosphate (R03316, EC 1.2.4.2). Catalysed by 2-oxoglutarate dehydrogenase E1 component: LY632_06825. Alternatively: 2-Oxoglutarate + Enzyme N6-(lipoyl)lysine <=> [Dihydrolipoyllysine-residue succinyltransferase] S-succinyldihydrolipoyllysine + CO2 (R01700, EC 1.2.4.2). Catalysed by 2-oxoglutarate dehydrogenase E1 component: LY632_06825.
Step 5: [Dihydrolipoyllysine-residue succinyltransferase] S-succinyldihydrolipoyllysine => Succinyl-CoA + Enzyme N6-(dihydrolipoyl)lysine. Succinyl-CoA + Enzyme N6-(dihydrolipoyl)lysine <=> CoA + [Dihydrolipoyllysine-residue succinyltransferase] S-succinyldihydrolipoyllysine (R02570, EC 2.3.1.61). Catalysed by 2-oxoglutarate dehydrogenase E2 component (dihydrolipoamide succinyltransferase): odhB (LY632_06820).
Step 6: Enzyme N6-(dihydrolipoyl)lysine => Enzyme N6-(lipoyl)lysine. Enzyme N6-(dihydrolipoyl)lysine + NAD+ <=> Enzyme N6-(lipoyl)lysine + NADH + H+ (R07618, EC 1.8.1.4). Catalysed by dihydrolipoyl dehydrogenase: lpdA (LY632_06810), lpdA (LY632_08615).
- Alternative to steps 4-5: 2-Oxoglutarate <=> Succinyl-CoA. 2 Reduced ferredoxin + Succinyl-CoA + CO2 + 2 H+ <=> 2 Oxidized ferredoxin + 2-Oxoglutarate + CoA (R01197, EC 1.2.7.11, 1.2.7.3). Catalysed by 2-oxoglutarate/2-oxoacid ferredoxin oxidoreductase subunit alpha: LY632_07735; 2-oxoglutarate/2-oxoacid ferredoxin oxidoreductase subunit beta: LY632_07740.
Step 7: Succinyl-CoA <=> Succinate. ATP + Succinate + CoA <=> ADP + Orthophosphate + Succinyl-CoA (R00405, EC 6.2.1.5). Catalysed by succinyl-CoA synthetase alpha subunit: sucD (LY632_06835); succinyl-CoA synthetase beta subunit: sucC (LY632_03120).
Step 8: Succinate <=> Fumarate. Quinone + Succinate <=> Hydroquinone + Fumarate (R02164, EC 1.3.5.1). Catalysed by succinate dehydrogenase flavoprotein subunit: sdhA (LY632_07665); succinate dehydrogenase iron-sulfur subunit: LY632_08000; succinate dehydrogenase cytochrome b subunit: sdhC (LY632_07655); succinate dehydrogenase membrane anchor subunit: sdhD (LY632_07660).
Step 9: Fumarate <=> (S)-Malate. (S)-Malate <=> Fumarate + H2O (R01082, EC 4.2.1.2). Catalysed by fumarate hydratase, class I: LY632_02500.
Step 10: (S)-Malate <=> Oxaloacetate. (S)-Malate + NAD+ <=> Oxaloacetate + NADH + H+ (R00342, EC 1.1.1.37). Catalysed by malate dehydrogenase: mdh (LY632_06845).

Reaction sequence 2
Step 1: Glycerone phosphate <=> D-Glyceraldehyde 3-phosphate. D-Glyceraldehyde 3-phosphate <=> Glycerone phosphate (R01015, EC 5.3.1.1). Catalysed by triosephosphate isomerase (TIM): tpiA (LY632_08310).
Step 2: D-Glyceraldehyde 3-phosphate <=> 3-Phospho-D-glyceroyl phosphate. D-Glyceraldehyde 3-phosphate + Orthophosphate + NAD+ <=> 3-Phospho-D-glyceroyl phosphate + NADH + H+ (R01061, EC 1.2.1.12). Catalysed by glyceraldehyde 3-phosphate dehydrogenase (phosphorylating): gap (LY632_09545).
Step 3: 3-Phospho-D-glyceroyl phosphate <=> 3-Phospho-D-glycerate. ATP + 3-Phospho-D-glycerate <=> ADP + 3-Phospho-D-glyceroyl phosphate (R01512, EC 2.7.2.3). Catalysed by phosphoglycerate kinase: LY632_09540.
Step 4: 3-Phospho-D-glycerate <=> 2-Phospho-D-glycerate. 2-Phospho-D-glycerate <=> 3-Phospho-D-glycerate (R01518, EC 5.4.2.11). Catalysed by 2,3-bisphosphoglycerate-dependent phosphoglycerate mutase: gpmA (LY632_03180).
Step 5: 2-Phospho-D-glycerate <=> Phosphoenolpyruvate. 2-Phospho-D-glycerate <=> Phosphoenolpyruvate + H2O (R00658, EC 4.2.1.11). Catalysed by enolase 1/2/3: eno (LY632_09015).
Step 6: Phosphoenolpyruvate => Pyruvate. ATP + Pyruvate <=> ADP + Phosphoenolpyruvate (R00200, EC 2.7.1.40). Catalysed by pyruvate kinase: pyk (LY632_01200).

Reaction sequence 3
Step 1: D-Fructose 6-phosphate + D-Glyceraldehyde 3-phosphate <=> D-Erythrose 4-phosphate + D-Xylulose 5-phosphate (R01067, EC 2.2.1.1). Catalysed by transketolase: tkt (LY632_09550).
Step 2: D-Erythrose 4-phosphate + D-Fructose 6-phosphate <=> Sedoheptulose 7-phosphate + D-Glyceraldehyde 3-phosphate. Sedoheptulose 7-phosphate + D-Glyceraldehyde 3-phosphate <=> D-Erythrose 4-phosphate + D-Fructose 6-phosphate (R08575, EC 2.2.1.2). Catalysed by transaldolase: fsa (LY632_06095).
Step 3: Sedoheptulose 7-phosphate + D-Glyceraldehyde 3-phosphate <=> D-Ribose 5-phosphate + D-Xylulose 5-phosphate (R01641, EC 2.2.1.1). Catalysed by transketolase: tkt.
Step 4: D-Xylulose 5-phosphate <=> D-Ribulose 5-phosphate. D-Ribulose 5-phosphate <=> D-Xylulose 5-phosphate (R01529, EC 5.1.3.1). Catalysed by ribulose-phosphate 3-epimerase: rpe (LY632_02175).
Step 5: D-Ribulose 5-phosphate <=> D-Ribose 5-phosphate. D-Ribose 5-phosphate <=> D-Ribulose 5-phosphate (R01056, EC 5.3.1.6). Catalysed by ribose 5-phosphate isomerase B: rpiB (LY632_09105).

Reaction sequence 4 (genes listed for only part of it)
Step 1: beta-D-Glucose 6-phosphate => D-Glucono-1,5-lactone 6-phosphate. beta-D-Glucose 6-phosphate + NADP+ <=> D-Glucono-1,5-lactone 6-phosphate + NADPH + H+ (R02736, EC 1.1.1.363, 1.1.1.49). Catalysed by glucose-6-phosphate 1-dehydrogenase: zwf (LY632_13285).
Step 2: D-Glucono-1,5-lactone 6-phosphate => 6-Phospho-D-gluconate. Reaction R02035.
Step 3: 6-Phospho-D-gluconate => 2-Dehydro-3-deoxy-6-phospho-D-gluconate. 6-Phospho-D-gluconate <=> 2-Dehydro-3-deoxy-6-phospho-D-gluconate + H2O (R02036, EC 4.2.1.12). Catalysed by phosphogluconate dehydratase: edd (LY632_13290).
Step 4: 2-Dehydro-3-deoxy-6-phospho-D-gluconate <=> D-Glyceraldehyde 3-phosphate + Pyruvate (R05605, EC 4.1.2.14). Catalysed by 2-dehydro-3-deoxyphosphogluconate aldolase / (4S)-4-hydroxy-2-oxoglutarate aldolase: eda (LY632_13300).

Reaction sequence 5
Step 1: L-Serine => O-Acetyl-L-serine. L-Serine + Acetyl-CoA <=> O-Acetyl-L-serine + CoA (R00586, EC 2.3.1.30). Catalysed by serine O-acetyltransferase: LY632_05950.
Step 2: O-Acetyl-L-serine + Hydrogen sulfide => L-Cysteine. O-Acetyl-L-serine + Hydrogen sulfide <=> L-Cysteine + Acetate (R00897, EC 2.5.1.47). Catalysed by cysteine synthase: cysK (LY632_08840).

Reaction sequence 6
Step 1: (S)-Malate <=> Pyruvate + CO2. (S)-Malate + NADP+ <=> Pyruvate + CO2 + NADPH + H+ (R00216, EC 1.1.1.40). Catalysed by malate dehydrogenase (oxaloacetate-decarboxylating)(NADP+): LY632_01465.
Step 2: Pyruvate => Phosphoenolpyruvate. ATP + Pyruvate + Orthophosphate <=> AMP + Phosphoenolpyruvate + Diphosphate (R00206, EC 2.7.9.1). Catalysed by pyruvate, orthophosphate dikinase: ppdK (LY632_08875).

Reaction sequence 7 (genes listed for only part of it)
Step 1: CO2 + D-Ribulose 1,5-bisphosphate => 3-Phospho-D-glycerate. Reaction R00024.
Step 2: 3-Phospho-D-glycerate <=> 3-Phospho-D-glyceroyl phosphate. Reaction R01512 (LY632_09540), as in step 3 of reaction sequence 2.
Step 3: 3-Phospho-D-glyceroyl phosphate <=> D-Glyceraldehyde 3-phosphate. Reaction R01061 (gap), as in step 2 of reaction sequence 2.
Step 4: D-Glyceraldehyde 3-phosphate <=> Glycerone phosphate. Reaction R01015 (tpiA), as in step 1 of reaction sequence 2.
Step 5: D-Glyceraldehyde 3-phosphate + Glycerone phosphate <=> D-Fructose 1,6-bisphosphate. D-Fructose 1,6-bisphosphate <=> Glycerone phosphate + D-Glyceraldehyde 3-phosphate (R01068, EC 4.1.2.13). Catalysed by fructose-bisphosphate aldolase, class I: LY632_09525.
Step 6: D-Fructose 1,6-bisphosphate => D-Fructose 6-phosphate. D-Fructose 1,6-bisphosphate + H2O <=> D-Fructose 6-phosphate + Orthophosphate (R00762, EC 3.1.3.11). Catalysed by fructose-1,6-bisphosphatase II / sedoheptulose-1,7-bisphosphatase: glpX (LY632_03365).
Step 7: D-Fructose 6-phosphate + D-Glyceraldehyde 3-phosphate <=> D-Erythrose 4-phosphate + D-Xylulose 5-phosphate. Reaction R01067 (tkt), as in step 1 of reaction sequence 3.
Step 8: D-Erythrose 4-phosphate + Glycerone phosphate => Sedoheptulose 1,7-bisphosphate. Sedoheptulose 1,7-bisphosphate <=> Glycerone phosphate + D-Erythrose 4-phosphate (R01829, EC 4.1.2.13). Catalysed by fructose-bisphosphate aldolase, class I: LY632_09525.
Step 9: From the product of step 7: D-Erythrose 4-phosphate + D-Fructose 6-phosphate <=> Sedoheptulose 7-phosphate + D-Glyceraldehyde 3-phosphate. Reaction R08575 (fsa), as in step 2 of reaction sequence 3.
Step 10: From the product of step 8: Sedoheptulose 1,7-bisphosphate => Sedoheptulose 7-phosphate. Sedoheptulose 1,7-bisphosphate + H2O <=> Sedoheptulose 7-phosphate + Orthophosphate (R01845, EC 3.1.3.11, 3.1.3.37). Catalysed by fructose-1,6-bisphosphatase II / sedoheptulose-1,7-bisphosphatase: glpX.
Step 11: Sedoheptulose 7-phosphate + D-Glyceraldehyde 3-phosphate <=> D-Ribose 5-phosphate + D-Xylulose 5-phosphate. Reaction R01641 (tkt), as in step 3 of reaction sequence 3.
Step 12: D-Ribose 5-phosphate <=> D-Ribulose 5-phosphate. Reaction R01056 (rpiB), as in step 5 of reaction sequence 3.
Step 13: From the product of step 11: D-Xylulose 5-phosphate <=> D-Ribulose 5-phosphate. Reaction R01529 (rpe), as in step 4 of reaction sequence 3.
Step 14: D-Ribulose 5-phosphate => D-Ribulose 1,5-bisphosphate. Reaction R01523.

Reaction sequence 8 (genes listed for only part of it)
Step 1: alpha-D-Glucose => alpha-D-Glucose 6-phosphate. ATP + alpha-D-Glucose <=> ADP + alpha-D-Glucose 6-phosphate (R01786, EC 2.7.1.2). Catalysed by glucokinase: glk (LY632_13295).
Step 2: alpha-D-Glucose 6-phosphate <=> D-Fructose 6-phosphate (R13199, EC 5.3.1.9). Catalysed by glucose-6-phosphate isomerase: pgi (LY632_09930).
Step 3: D-Fructose 6-phosphate => D-Fructose 1,6-bisphosphate. Reaction R00756 or R05805.
Step 4: D-Fructose 1,6-bisphosphate <=> Glycerone phosphate + D-Glyceraldehyde 3-phosphate. Reaction R01068 (LY632_09525), as in step 5 of reaction sequence 7.
Step 5: Glycerone phosphate <=> D-Glyceraldehyde 3-phosphate. Reaction R01015 (tpiA), as in step 1 of reaction sequence 2.
Step 6: D-Glyceraldehyde 3-phosphate <=> 3-Phospho-D-glyceroyl phosphate. Reaction R01061 (gap), as in step 2 of reaction sequence 2.
Step 7: 3-Phospho-D-glyceroyl phosphate <=> 3-Phospho-D-glycerate. Reaction R01512 (LY632_09540), as in step 3 of reaction sequence 2.
Step 8: 3-Phospho-D-glycerate <=> 2-Phospho-D-glycerate. Reaction R01518 (gpmA), as in step 4 of reaction sequence 2.
Step 9: 2-Phospho-D-glycerate <=> Phosphoenolpyruvate. Reaction R00658 (eno), as in step 5 of reaction sequence 2.
Step 10: Phosphoenolpyruvate => Pyruvate. Reaction R00200 (pyk), as in step 6 of reaction sequence 2.

Reaction sequence 9
Step 1: Glycine + Lipoylprotein <=> [Protein]-S8-aminomethyldihydrolipoyllysine + CO2 (R03425, EC 1.4.4.2). Catalysed by glycine cleavage system P protein (glycine dehydrogenase) subunit 1: gcvPA (LY632_13805).
Step 2: [Protein]-S8-aminomethyldihydrolipoyllysine + Tetrahydrofolate <=> Dihydrolipoylprotein + 5,10-Methylenetetrahydrofolate + Ammonia (R04125, EC 2.1.2.10). Catalysed by glycine cleavage system T protein (aminomethyltransferase): gcvT (LY632_13825).
Step 3: Dihydrolipoylprotein => Lipoylprotein. Dihydrolipoylprotein + NAD+ <=> Lipoylprotein + NADH + H+ (R03815, EC 1.8.1.4). Catalysed by dihydrolipoyl dehydrogenase: lpdA.
Step 4: From the substrate of step 2: Glycine + Tetrahydrofolate => Ammonia + 5,10-Methylenetetrahydrofolate. Glycine + Tetrahydrofolate + NAD+ <=> 5,10-Methylenetetrahydrofolate + Ammonia + CO2 + NADH + H+ (R01221, EC 1.4.1.27). Catalysed by glycine cleavage system P protein (glycine dehydrogenase) subunit 1: gcvPA; dihydrolipoyl dehydrogenase: lpdA; glycine cleavage system T protein (aminomethyltransferase): gcvT; glycine cleavage system H protein: gcvH (LY632_13820).

Reaction sequence 10 (genes listed for only part of it)
Step 1: 3-Phospho-D-glycerate => 3-Phosphonooxypyruvate. 3-Phospho-D-glycerate + NAD+ <=> 3-Phosphonooxypyruvate + NADH + H+ (R01513, EC 1.1.1.95). Catalysed by D-3-phosphoglycerate dehydrogenase / 2-oxoglutarate reductase: serA (LY632_12225).
Step 2: 3-Phosphonooxypyruvate => O-Phospho-L-serine. Reaction R04173.
Step 3: O-Phospho-L-serine => L-Serine. O-Phospho-L-serine + H2O <=> L-Serine + Orthophosphate (R00582, EC 3.1.3.3). Catalysed by phosphoserine phosphatase: serB (LY632_09250).

Reaction sequence 11 (genes listed for only part of it)
Step 1: Propanoyl-CoA => (S)-Methylmalonyl-CoA. Reaction R01859.
Step 2: (S)-Methylmalonyl-CoA => (R)-Methylmalonyl-CoA. (R)-Methylmalonyl-CoA <=> (S)-Methylmalonyl-CoA (R02765, EC 5.1.99.1). Catalysed by methylmalonyl-CoA/ethylmalonyl-CoA epimerase: mce (LY632_09880).
Step 3: (R)-Methylmalonyl-CoA <=> Succinyl-CoA (R00833, EC 5.4.99.2). Catalysed by methylmalonyl-CoA mutase: scpA (LY632_09865).

Further reactions
- Acetyl-CoA => Malonyl-CoA. ATP + Acetyl-CoA + HCO3- <=> ADP + Orthophosphate + Malonyl-CoA (R00742, EC 6.4.1.2). Catalysed by acetyl-CoA carboxylase, biotin carboxylase subunit: accC (LY632_11170); acetyl-CoA carboxylase carboxyl transferase subunit alpha: LY632_09805; acetyl-CoA carboxylase carboxyl transferase subunit beta: accD (LY632_07180); acetyl-CoA carboxylase biotin carboxyl carrier protein: accB (LY632_11165).
- (S)-3-Hydroxybutanoyl-CoA <=> Acetoacetyl-CoA. (S)-3-Hydroxybutanoyl-CoA + NAD+ <=> Acetoacetyl-CoA + NADH + H+ (R01975, EC 1.1.1.35). Catalysed by 3-hydroxyacyl-CoA dehydrogenase: LY632_13485.
- Acetoacetyl-CoA <=> Acetyl-CoA. 2 Acetyl-CoA <=> CoA + Acetoacetyl-CoA (R00238, EC 2.3.1.16, 2.3.1.9). Catalysed by acetyl-CoA C-acetyltransferase: LY632_00275, LY632_03520, LY632_03590, LY632_08085, LY632_12775, LY632_13520.
- Acetyl-CoA <=> Pyruvate. 2 Reduced ferredoxin + Acetyl-CoA + CO2 + 2 H+ <=> 2 Oxidized ferredoxin + Pyruvate + CoA (R01196, EC 1.2.7.11). Catalysed by 2-oxoglutarate/2-oxoacid ferredoxin oxidoreductase subunit alpha: LY632_07735; 2-oxoglutarate/2-oxoacid ferredoxin oxidoreductase subunit beta: LY632_07740.
- Acetoacetyl-CoA <=> (R)-3-Hydroxybutanoyl-CoA. (R)-3-Hydroxybutanoyl-CoA + NADP+ <=> Acetoacetyl-CoA + NADPH + H+ (R01977, EC 1.1.1.36). Catalysed by acetoacetyl-CoA reductase: phbB (LY632_01910).
- (2S)-Ethylmalonyl-CoA <=> (2R)-Ethylmalonyl-CoA (R09979, EC 5.1.99.1). Catalysed by methylmalonyl-CoA/ethylmalonyl-CoA epimerase: mce.
- beta-D-Glucose 6-phosphate => D-Glucono-1,5-lactone 6-phosphate. beta-D-Glucose 6-phosphate + NAD+ <=> D-Glucono-1,5-lactone 6-phosphate + NADH + H+ (R10907, EC 1.1.1.363). Catalysed by glucose-6-phosphate 1-dehydrogenase: zwf.
- Acetate => Acetyl-CoA. ATP + Acetate + CoA <=> AMP + Diphosphate + Acetyl-CoA (R00235, EC 6.2.1.1). Catalysed by acetyl-CoA synthetase: acs (LY632_10125).
- 10-Formyltetrahydrofolate => 5,10-Methenyltetrahydrofolate. 5,10-Methenyltetrahydrofolate + H2O <=> 10-Formyltetrahydrofolate + H+ (R01655, EC 3.5.4.9). Catalysed by methylenetetrahydrofolate dehydrogenase (NADP+) / methenyltetrahydrofolate cyclohydrolase: folD (LY632_04085).
- 5,10-Methenyltetrahydrofolate => 5,10-Methylenetetrahydrofolate. 5,10-Methylenetetrahydrofolate + NADP+ <=> 5,10-Methenyltetrahydrofolate + NADPH (R01220, EC 1.5.1.5). Catalysed by methylenetetrahydrofolate dehydrogenase (NADP+) / methenyltetrahydrofolate cyclohydrolase: folD.
- 5,10-Methylenetetrahydrofolate => 5-Methyltetrahydrofolate. 5-Methyltetrahydrofolate + NAD+ <=> 5,10-Methylenetetrahydrofolate + NADH + H+ (R07168, EC 1.5.1.54). Catalysed by methylenetetrahydrofolate reductase (NADH): metF (LY632_13845).
- Oxaloacetate => Phosphoenolpyruvate. ATP + Oxaloacetate <=> ADP + Phosphoenolpyruvate + CO2 (R00341, EC 4.1.1.49). Catalysed by phosphoenolpyruvate carboxykinase (ATP): LY632_12055.
- (Z)-But-2-ene-1,2,3-tricarboxylate <=> (2S,3R)-3-Hydroxybutane-1,2,3-tricarboxylate. (2S,3R)-3-Hydroxybutane-1,2,3-tricarboxylate <=> (Z)-But-2-ene-1,2,3-tricarboxylate + H2O (R04425, EC 4.2.1.99). Catalysed by aconitate hydratase A / 2-methylisocitrate dehydratase: acnA.
- Isocitrate => Glyoxylate. Isocitrate <=> Succinate + Glyoxylate (R00479, EC 4.1.3.1). Catalysed by isocitrate/methylisocitrate lyase: LY632_09460.
- Pyruvate => Acetyl-CoA. Pyruvate + CoA + NAD+ <=> Acetyl-CoA + CO2 + NADH + H+ (R00209, EC 1.2.1.104). Catalysed by pyruvate dehydrogenase E1 component subunit alpha: pdhA (LY632_08385); pyruvate dehydrogenase E1 component subunit beta: LY632_08390; dihydrolipoyl dehydrogenase: lpdA; pyruvate dehydrogenase E2 component (dihydrolipoyllysine-residue acetyltransferase): LY632_08625.
- (S)-3-Hydroxybutanoyl-CoA <=> Acetoacetyl-CoA. (S)-3-Hydroxybutanoyl-CoA + NADP+ <=> Acetoacetyl-CoA + NADPH + H+ (R01976, EC 1.1.1.157). Catalysed by 3-hydroxybutyryl-CoA dehydrogenase: LY632_01485.
- 2-Oxoglutarate => Succinyl-CoA. 2-Oxoglutarate + CoA + NAD+ <=> Succinyl-CoA + CO2 + NADH + H+ (R08549, EC 1.2.1.105). Catalysed by 2-oxoglutarate dehydrogenase E1 component: LY632_06825; dihydrolipoyl dehydrogenase: lpdA; 2-oxoglutarate dehydrogenase E2 component (dihydrolipoamide succinyltransferase): odhB.
- alpha-D-Glucose 6-phosphate <=> beta-D-Fructose 6-phosphate (R02740, EC 5.3.1.9). Catalysed by glucose-6-phosphate isomerase: pgi.
- Formaldehyde => Formate. S-Formylglutathione + H2O <=> Formate + Glutathione (R00527, EC 3.1.2.12). Catalysed by S-formylglutathione hydrolase: fghA (LY632_04210).
- Formaldehyde => Formate. S-(Hydroxymethyl)glutathione + NAD+ <=> S-Formylglutathione + NADH + H+ (R06983, EC 1.1.1.284). Catalysed by S-(hydroxymethyl)glutathione dehydrogenase / alcohol dehydrogenase: LY632_04225, LY632_04960.

Name of this pathway: Carbon metabolism - Erythrobacter sp. SDW2
KEGG pathway erys01200
Class: Pathway map

Carbon metabolism is the most basic aspect of life. This map presents an overall view of central carbon metabolism, where the number of carbons is shown for each compound denoted by a circle, excluding a cofactor (CoA, CoM, THF, or THMPT) that is replaced by an asterisk. The map contains carbon utilization pathways of glycolysis (map00010), pentose phosphate pathway (map00030), and citrate cycle (map00020), and six known carbon fixation pathways (map00710 and map00720) as well as some pathways of methane metabolism (map00680). The six carbon fixation pathways are: (1) reductive pentose phosphate cycle (Calvin cycle) in plants and cyanobacteria that perform oxygenic photosynthesis, (2) reductive citrate cycle in photosynthetic green sulfur bacteria and some chemolithoautotrophs, (3) 3-hydroxypropionate bi-cycle in photosynthetic green nonsulfur bacteria, two variants of 4-hydroxybutyrate pathways in Crenarchaeota called (4) hydroxypropionate-hydroxybutyrate cycle and (5) dicarboxylate-hydroxybutyrate cycle, and (6) reductive acetyl-CoA pathway in methanogenic bacteria.

Modules complete in this genome
- Cysteine biosynthesis, serine => cysteine (M00021)
- Citrate cycle, first carbon oxidation, oxaloacetate => 2-oxoglutarate (M00010)
- Citrate cycle, second carbon oxidation, 2-oxoglutarate => oxaloacetate (M00011)
- Glyoxylate cycle (M00012)
- Glycolysis, core module involving three-carbon compounds (M00002)
- Pentose phosphate pathway, non-oxidative phase, fructose-6P => ribose-5P (M00007)
- Entner-Doudoroff pathway, glucose-6P => glyceraldehyde-3P + pyruvate (M00008)
- Citrate cycle (TCA cycle, Krebs cycle) (M00009)
- Pyruvate oxidation, pyruvate => acetyl-CoA (M00307)
- CAM (Crassulacean acid metabolism), light (M00169)
